Pantothenate and CoA biosynthesis in Lactobacillus acidophilus DSM 20079 = JCM 1132 = NBRC 13951 = CIP 76.13
Subsystem of Lactobacillus acidophilus CIP 76.13 (Tjmoutinho/Lactobacillus), a genome-scale metabolic model of Lactobacillus acidophilus DSM 20079 = JCM 1132 = NBRC 13951 = CIP 76.13. It holds 10 reactions and 5 genes.
The model file names no subsystems; reactions are grouped by the subsystem or pathway that their identifiers have in BiGG, VMH, KEGG or MetaCyc, so a group may be only a fragment of its pathway.

1. ATP:pantothenate 4'-phosphotransferase, EC 2.7.1.33
   ATP + PAN <=> ADP + H+ + 4-phosphopantothenate  (cytosol)
   Genes: 1226675_._3_._peg_._28 or 1226675_._3_._peg_._28

2. (R)-4'-Phosphopantothenate:L-cysteine ligase, EC 6.3.2.5
   CTP + L-Cysteine + 4-phosphopantothenate => PPi + CMP + 2 H+ + (R)-4'-Phosphopantothenoyl-L-cysteine  (cytosol)
   Genes: 1226675_._3_._peg_._1213

3. ATP:pantothenate 4'-phosphotransferase, EC 2.7.1.33
   ATP + N-Pantothenoylcysteine <=> ADP + H+ + (R)-4'-Phosphopantothenoyl-L-cysteine  (cytosol)
   Genes: 1226675_._3_._peg_._28

4. N-[(R)-4'-Phosphopantothenoyl]-L-cysteine carboxy-lyase, EC 4.1.1.36
   H+ + (R)-4'-Phosphopantothenoyl-L-cysteine => CO2 + Phosphopantetheine  (cytosol)
   Genes: 1226675_._3_._peg_._1213 and 1226675_._3_._peg_._1213

5. ATP:pantetheine-4'-phosphate adenylyltransferase, EC 2.7.7.3
   ATP + Phosphopantetheine <=> PPi + Dephospho-CoA  (cytosol)
   Genes: 1226675_._3_._peg_._1114

6. ATP:dephospho-CoA 3'-phosphotransferase, EC 2.7.1.24
   ATP + Dephospho-CoA => ADP + CoA + H+  (cytosol)
   Genes: 1226675_._3_._peg_._1803

7. ATP:pantothenate 4'-phosphotransferase, EC 2.7.1.33, 2.7.1.34
   ATP + Pantetheine <=> ADP + H+ + Phosphopantetheine  (cytosol)
   Genes: 1226675_._3_._peg_._28

8. (R)-4'-Phosphopantothenate:L-cysteine ligase, EC 6.3.2.5, 6.3.2.51
   ATP + L-Cysteine + 4-phosphopantothenate => PPi + AMP + 2 H+ + (R)-4'-Phosphopantothenoyl-L-cysteine  (cytosol)
   Genes: 1226675_._3_._peg_._1213

9. 5,10-Methylenetetrahydrofolate:3-methyl-2-oxobutanoate hydroxymethyltransferase, EC 2.1.2.11
   H2O + 3-Methyl-2-oxobutanoate + 5-10-Methylenetetrahydrofolate <=> Tetrahydrofolate + 2-Dehydropantoate  (cytosol)
   Genes: 1226675_._3_._peg_._1807

10. CoA:apo-[acyl-carrier-protein] pantetheinephosphotransferase, EC 2.7.8.-, 2.7.8.7
   CoA + apo-ACP => Adenosine 3-5-bisphosphate + ACP  (cytosol)

Genes: 1226675_._3_._peg_._1213, 1226675_._3_._peg_._1803, 1226675_._3_._peg_._1114, 1226675_._3_._peg_._28, 1226675_._3_._peg_._1807